One subsystem of AGORA2 Acinetobacter baumannii 6014059, a genome-scale metabolic model of Acinetobacter baumannii 6014059, version 2.01: 181 reactions and 24 genes (part 1 of 2).

1. 14-methyl-hexa-decanoyl-ACP[acyl-carrier-protein] transferase, EC 2.3.1.180
   14-methyl-hexa-decanoyl-ACP + CoA <-> acyl carrier protein + fa12coa,Anteiso-C17:0 CoA Anteisoheptadecanoyl-CoA  (cytosol)
   Genes: Acinetobacter_baumannii_6014059__.RAST.CDS.230 or Acinetobacter_baumannii_6014059__.RAST.CDS.3775
   MetaNetX MNXR53361

2. 2-methylbutanoyl-CoA[acyl-carrier-protein] transferase, EC 2.3.1.180
   2-methylbutanoyl-CoA(4-) + acyl carrier protein <-> 2-methylbutanoyl-ACP,2-methylbutyryl-ACP + CoA  (cytosol)
   Genes: Acinetobacter_baumannii_6014059__.RAST.CDS.3775 or Acinetobacter_baumannii_6014059__.RAST.CDS.230
   MetaNetX MNXR53357

3. 12-methyl-tetra-decanoyl-ACP[acyl-carrier-protein] transferase, EC 2.3.1.180
   12-methyl-tetra-decanoyl-ACP + CoA <-> acyl carrier protein + fa4coa,Anteiso-C15:0 CoA Anteisopentadecanoyl-CoA  (cytosol)
   Genes: Acinetobacter_baumannii_6014059__.RAST.CDS.230 or Acinetobacter_baumannii_6014059__.RAST.CDS.3775
   MetaNetX MNXR53360

4. 2-methylpropionyl-CoA[acyl-carrier-protein] transferase, EC 2.3.1.180
   acyl carrier protein + isobutyryl-CoA(4-) <-> 2-methylpropionyl-ACP,isobutyryl-ACP + CoA  (cytosol)
   Genes: Acinetobacter_baumannii_6014059__.RAST.CDS.3775 or Acinetobacter_baumannii_6014059__.RAST.CDS.230
   MetaNetX MNXR53359

5. 14-methyl-pentadecanoyl-ACP[acyl-carrier-protein] transferase, EC 2.3.1.180
   14-methyl-pentadecanoyl-ACP + CoA <-> acyl carrier protein + fa6coa,Iso-C16:0 CoA Isohexadecanoyl-CoA  (cytosol)
   Genes: Acinetobacter_baumannii_6014059__.RAST.CDS.3775 or Acinetobacter_baumannii_6014059__.RAST.CDS.230
   MetaNetX MNXR53365

6. 15-methyl-hexa-decanoyl-ACP[acyl-carrier-protein] transferase, EC 2.3.1.180
   15-methyl-hexa-decanoyl-ACP + CoA <-> acyl carrier protein + fa11coa, Iso-C17:0 CoA Isoheptadecanoyl-CoA  (cytosol)
   Genes: Acinetobacter_baumannii_6014059__.RAST.CDS.3775 or Acinetobacter_baumannii_6014059__.RAST.CDS.230
   MetaNetX MNXR53363

7. 13-methyl-tetra-decanoyl-ACP[acyl-carrier-protein] transferase, EC 2.3.1.180
   13-methyl-tetra-decanoyl-ACP + CoA <-> acyl carrier protein + fa3coa,Iso-C15:0 CoA Isopentadecanoyl-CoA  (cytosol)
   Genes: Acinetobacter_baumannii_6014059__.RAST.CDS.3775 or Acinetobacter_baumannii_6014059__.RAST.CDS.230
   MetaNetX MNXR53362

8. 12-methyl-tridecanoyl-ACP[acyl-carrier-protein] transferase, EC 2.3.1.180
   12-methyl-tridecanoyl-ACP + CoA <-> acyl carrier protein + fa1coa,Iso-C14:0 CoA Isotetradecanoyl-CoA  (cytosol)
   Genes: Acinetobacter_baumannii_6014059__.RAST.CDS.3775 or Acinetobacter_baumannii_6014059__.RAST.CDS.230
   MetaNetX MNXR53364

9. 3-methylbutanoyl-CoA[acyl-carrier-protein] transferase, EC 2.3.1.180
   acyl carrier protein + Isovaleryl-CoA <-> 3-methylbutanoyl-ACP,isovaleryl-ACP + CoA  (cytosol)
   Genes: Acinetobacter_baumannii_6014059__.RAST.CDS.230 or Acinetobacter_baumannii_6014059__.RAST.CDS.3775
   MetaNetX MNXR53358

10. hexadecanoyl-ACP[acyl-carrier-protein] transferase, EC 2.3.1.180
   CoA + Palmitoyl-ACP (n-C16:0ACP) <-> acyl carrier protein + Palmitoyl-CoA (n-C16:0CoA)  (cytosol)
   Genes: Acinetobacter_baumannii_6014059__.RAST.CDS.230 or Acinetobacter_baumannii_6014059__.RAST.CDS.3775
   MetaNetX MNXR78083

11. stearyl-ACP[acyl-carrier-protein] transferase, EC 2.3.1.180
   CoA + Octadecanoyl-ACP (n-C18:0ACP) <-> acyl carrier protein + Stearoyl-CoA (n-C18:0CoA)  (cytosol)
   Genes: Acinetobacter_baumannii_6014059__.RAST.CDS.230 or Acinetobacter_baumannii_6014059__.RAST.CDS.3775
   MetaNetX MNXR53368

12. tetradecanoyl-ACP[acyl-carrier-protein] transferase, EC 2.3.1.180
   CoA + Myristoyl-ACP (n-C14:0ACP) <-> acyl carrier protein + Tetradecanoyl-CoA (n-C14:0CoA)  (cytosol)
   Genes: Acinetobacter_baumannii_6014059__.RAST.CDS.230 or Acinetobacter_baumannii_6014059__.RAST.CDS.3775
   MetaNetX MNXR53366

13. myristoyl-1-acylglycerol-3-phosphate O-acyltransferase, EC 2.3.1.51
   1-tetradecanoyl-sn-glycerol 3-phosphate + Tetradecanoyl-CoA (n-C14:0CoA) -> CoA + 1,2-ditetradecanoyl-sn-glycerol 3-phosphate  (cytosol)
   Genes: Acinetobacter_baumannii_6014059__.RAST.CDS.1031 or Acinetobacter_baumannii_6014059__.RAST.CDS.1727
   MetaNetX MNXR94333

14. CDP-diacylglycerol synthetase (n-C14:0), EC 2.7.7.41
   CTP + H+ + 1,2-ditetradecanoyl-sn-glycerol 3-phosphate -> CDP-1,2-ditetradecanoylglycerol + Diphosphate  (cytosol)
   Genes: Acinetobacter_baumannii_6014059__.RAST.CDS.1424
   MetaNetX MNXR82152

15. Phosphatidylglycerol synthase (n-C14:0), EC 2.7.8.5
   CDP-1,2-ditetradecanoylglycerol + Glycerol 3-phosphate -> CMP + H+ + Phosphatidylglycerophosphate (ditetradecanoyl, n-C14:0)  (cytosol)
   Genes: Acinetobacter_baumannii_6014059__.RAST.CDS.603
   MetaNetX MNXR69693

16. phosphatidylglycerol phosphate phosphatase (n-C14:0), EC 3.1.3.27
   H2O + Phosphatidylglycerophosphate (ditetradecanoyl, n-C14:0) -> Phosphatidylglycerol (ditetradecanoyl, n-C14:0) + phosphate  (cytosol)
   Genes: Acinetobacter_baumannii_6014059__.RAST.CDS.883
   MetaNetX MNXR94243

17. myristoyl-cardiolipin synthase, EC 2.7.8.-
   2 Phosphatidylglycerol (ditetradecanoyl, n-C14:0) <-> cardiolipin (tetratetradecanoyl, n-C14:0) + Glycerol  (cytosol)
   Genes: Acinetobacter_baumannii_6014059__.RAST.CDS.1150 or Acinetobacter_baumannii_6014059__.RAST.CDS.1032
   MetaNetX MNXR94338

18. palmitoyl-cardiolipin synthase, EC 2.7.8.-
   2 Phosphatidylglycerol (dihexadecanoyl, n-C16:0) <-> cardiolipin (tetrahexadecanoyl, n-C16:0) + Glycerol  (cytosol)
   Genes: Acinetobacter_baumannii_6014059__.RAST.CDS.1150 or Acinetobacter_baumannii_6014059__.RAST.CDS.1032
   MetaNetX MNXR80553

19. stearoyl-cardiolipin synthase, EC 2.7.8.-
   2 Phosphatidylglycerol (dioctadecanoyl, n-C18:0) <-> cardiolipin (tetraoctadecanoyl, n-C18:0) + Glycerol  (cytosol)
   Genes: Acinetobacter_baumannii_6014059__.RAST.CDS.1150 or Acinetobacter_baumannii_6014059__.RAST.CDS.1032
   MetaNetX MNXR80555

20. anteisopentadecanoyl-cardiolipin synthase, EC 2.7.8.-
   2 Phosphatidylglycerol (12-methyl-tetradecanoyl, anteiso-C15) <-> cardiolipin (12-methyl-tetradecanoyl, anteiso-C15) + Glycerol  (cytosol)
   Genes: Acinetobacter_baumannii_6014059__.RAST.CDS.1150 or Acinetobacter_baumannii_6014059__.RAST.CDS.1032
   MetaNetX MNXR80560

21. anteisoheptadecanoyl-cardiolipin synthase, EC 2.7.8.-
   2 Phosphatidylglycerol (14-methyl-hexadecanoyl, anteiso-C17) <-> cardiolipin (14-methyl-hexadecanoyl, anteiso-C17) + Glycerol  (cytosol)
   Genes: Acinetobacter_baumannii_6014059__.RAST.CDS.1032 or Acinetobacter_baumannii_6014059__.RAST.CDS.1150
   MetaNetX MNXR80557

22. isotetradecanoyl-cardiolipin synthase, EC 2.7.8.-
   2 Phosphatidylglycerol (12-methyltridecanoyl, iso-C14) <-> cardiolipin (12-methyl-tridecanoyl, iso-C14) + Glycerol  (cytosol)
   Genes: Acinetobacter_baumannii_6014059__.RAST.CDS.1150 or Acinetobacter_baumannii_6014059__.RAST.CDS.1032
   MetaNetX MNXR80558

23. isopentadecanoyl-cardiolipin synthase, EC 2.7.8.-
   2 Phosphatidylglycerol (13-methyltetradecanoyl, iso-C15) <-> cardiolipin (13-methyl-tetradecanoyl, iso-C15) + Glycerol  (cytosol)
   Genes: Acinetobacter_baumannii_6014059__.RAST.CDS.1032 or Acinetobacter_baumannii_6014059__.RAST.CDS.1150
   MetaNetX MNXR80559

24. isohexadecanoyl-cardiolipin synthase, EC 2.7.8.-
   2 Phosphatidylglycerol (14-methylpentadecanoyl, iso-C16) <-> cardiolipin (14-methyl-pentadecanoyl, iso-C16) + Glycerol  (cytosol)
   Genes: Acinetobacter_baumannii_6014059__.RAST.CDS.1032 or Acinetobacter_baumannii_6014059__.RAST.CDS.1150
   MetaNetX MNXR80561

25. isoheptadecanoyl-cardiolipin synthase, EC 2.7.8.-
   2 Phosphatidylglycerol (15-methyl-hexadecanoyl, iso-C17) <-> cardiolipin (15-methyl-hexadecanoyl, iso-C17) + Glycerol  (cytosol)
   Genes: Acinetobacter_baumannii_6014059__.RAST.CDS.1032 or Acinetobacter_baumannii_6014059__.RAST.CDS.1150
   MetaNetX MNXR80556

26. Glycerol Kinase, EC 2.7.1.30
   ATP + Glycerol -> ADP + Glycerol 3-phosphate + H+  (cytosol)
   Genes: Acinetobacter_baumannii_6014059__.RAST.CDS.3479
   Rhea 21647; KEGG R00847; MetaNetX MNXR100348

27. glycerol-3-phosphate acyltransferase (C12:0), EC 2.3.1.15
   Dodecanoyl-ACP (n-C12:0ACP) + Glycerol 3-phosphate -> 1-acyl-sn-glycerol 3-phosphate(2-) + acyl carrier protein  (cytosol)
   Genes: Acinetobacter_baumannii_6014059__.RAST.CDS.3412
   MetaNetX MNXR55513

28. 1-tetradecanoyl-sn-glycerol 3-phosphate O-acyltransferase (n-C12:0), EC 2.3.1.51
   1-acyl-sn-glycerol 3-phosphate(2-) + Dodecanoyl-ACP (n-C12:0ACP) -> acyl carrier protein + 1,2-didodecanoyl-sn-glycerol 3-phosphate  (cytosol)
   Genes: Acinetobacter_baumannii_6014059__.RAST.CDS.1031 or Acinetobacter_baumannii_6014059__.RAST.CDS.1727
   MetaNetX MNXR68311

29. CDP-diacylglycerol synthetase (n-C12:0), EC 2.7.7.41
   CTP + H+ + 1,2-didodecanoyl-sn-glycerol 3-phosphate -> CDP-1,2-didodecanoylglycerol + Diphosphate  (cytosol)
   Genes: Acinetobacter_baumannii_6014059__.RAST.CDS.1424
   MetaNetX MNXR68647

30. Phosphatidylglycerol synthase (n-C12:0), EC 2.7.8.5
   CDP-1,2-didodecanoylglycerol + Glycerol 3-phosphate -> CMP + H+ + Phosphatidylglycerophosphate (didodecanoyl, n-C12:0)  (cytosol)
   Genes: Acinetobacter_baumannii_6014059__.RAST.CDS.603
   MetaNetX MNXR69692

31. phosphatidylglycerol phosphate phosphatase (n-C14:0), EC 3.1.3.27
   H2O + Phosphatidylglycerophosphate (didodecanoyl, n-C12:0) -> Phosphatidylglycerol (didodecanoyl, n-C12:0) + phosphate  (cytosol)
   Genes: Acinetobacter_baumannii_6014059__.RAST.CDS.883
   MetaNetX MNXR69680

32. Phosphatidylserine syntase (n-C12:0), EC 2.7.8.8
   CDP-1,2-didodecanoylglycerol + L-serine -> CMP + H+ + phosphatidylserine (didodecanoyl, n-C12:0)  (cytosol)
   Genes: Acinetobacter_baumannii_6014059__.RAST.CDS.571
   MetaNetX MNXR69812

33. Phosphatidylserine decarboxylase (n-C12:0), EC 4.1.1.65
   H+ + phosphatidylserine (didodecanoyl, n-C12:0) -> CO2 + phosphatidylethanolamine (didodecanoyl, n-C12:0)  (cytosol)
   Genes: Acinetobacter_baumannii_6014059__.RAST.CDS.871
   MetaNetX MNXR84034

34. Lysophospholipase L1 (2-acylglycerophosphotidate, n-C12:0), EC 3.1.1.5
   1-acyl-sn-glycerol 3-phosphate(2-) + H2O -> laurate + Glycerol 3-phosphate + H+  (cytosol)
   Genes: Acinetobacter_baumannii_6014059__.RAST.CDS.2674 or Acinetobacter_baumannii_6014059__.RAST.CDS.2582 or Acinetobacter_baumannii_6014059__.RAST.CDS.2763 or Acinetobacter_baumannii_6014059__.RAST.CDS.2704
   MetaNetX MNXR3269

35. glycerol-3-phosphate acyltransferase (C14:0), EC 2.3.1.15
   Glycerol 3-phosphate + Myristoyl-ACP (n-C14:0ACP) -> 1-tetradecanoyl-sn-glycerol 3-phosphate + acyl carrier protein  (cytosol)
   Genes: Acinetobacter_baumannii_6014059__.RAST.CDS.3412
   MetaNetX MNXR69065

36. 1-tetradecanoyl-sn-glycerol 3-phosphate O-acyltransferase (n-C14:0), EC 2.3.1.51
   1-tetradecanoyl-sn-glycerol 3-phosphate + Myristoyl-ACP (n-C14:0ACP) -> acyl carrier protein + 1,2-ditetradecanoyl-sn-glycerol 3-phosphate  (cytosol)
   Genes: Acinetobacter_baumannii_6014059__.RAST.CDS.1031 or Acinetobacter_baumannii_6014059__.RAST.CDS.1727
   MetaNetX MNXR81582

37. Lysophospholipase L1 (2-acylglycerophosphotidate, n-C14:0), EC 3.1.1.5
   1-tetradecanoyl-sn-glycerol 3-phosphate + H2O -> Glycerol 3-phosphate + H+ + tetradecanoate (n-C14:0)  (cytosol)
   Genes: Acinetobacter_baumannii_6014059__.RAST.CDS.2582 or Acinetobacter_baumannii_6014059__.RAST.CDS.2763 or Acinetobacter_baumannii_6014059__.RAST.CDS.2674 or Acinetobacter_baumannii_6014059__.RAST.CDS.2704
   MetaNetX MNXR3270

38. glycerol-3-phosphate acyltransferase (C14:1), EC 2.3.1.15
   Glycerol 3-phosphate + cis-tetradec-7-enoyl-[acyl-carrier protein] (n-C14:1) -> 1-tetradec-7-enoyl-sn-glycerol 3-phosphate + acyl carrier protein  (cytosol)
   Genes: Acinetobacter_baumannii_6014059__.RAST.CDS.3412
   MetaNetX MNXR69066

39. 1-tetradec-7-enoyl-sn-glycerol 3-phosphate O-acyltransferase (n-C14:1), EC 2.3.1.51
   1-tetradec-7-enoyl-sn-glycerol 3-phosphate + cis-tetradec-7-enoyl-[acyl-carrier protein] (n-C14:1) -> acyl carrier protein + 1,2-ditetradec-7-enoyl-sn-glycerol 3-phosphate  (cytosol)
   Genes: Acinetobacter_baumannii_6014059__.RAST.CDS.1727 or Acinetobacter_baumannii_6014059__.RAST.CDS.1031
   MetaNetX MNXR68313

40. CDP-diacylglycerol synthetase (n-C14:1), EC 2.7.7.41
   CTP + H+ + 1,2-ditetradec-7-enoyl-sn-glycerol 3-phosphate -> CDP-1,2-ditetradec-7-enoylglycerol + Diphosphate  (cytosol)
   Genes: Acinetobacter_baumannii_6014059__.RAST.CDS.1424
   MetaNetX MNXR68649

41. Phosphatidylglycerol synthase (n-C14:1), EC 2.7.8.5
   CDP-1,2-ditetradec-7-enoylglycerol + Glycerol 3-phosphate -> CMP + H+ + Phosphatidylglycerophosphate (ditetradec-7-enoyl, n-C14:1)  (cytosol)
   Genes: Acinetobacter_baumannii_6014059__.RAST.CDS.603
   MetaNetX MNXR69694

42. phosphatidylglycerol phosphate phosphatase (n-C14:1), EC 3.1.3.27
   H2O + Phosphatidylglycerophosphate (ditetradec-7-enoyl, n-C14:1) -> Phosphatidylglycerol (ditetradec-7-enoyl, n-C14:1) + phosphate  (cytosol)
   Genes: Acinetobacter_baumannii_6014059__.RAST.CDS.883
   MetaNetX MNXR94244

43. Phosphatidylserine syntase (n-C14:1), EC 2.7.8.8
   CDP-1,2-ditetradec-7-enoylglycerol + L-serine -> CMP + H+ + phosphatidylserine (ditetradec-7-enoyl, n-C14:1)  (cytosol)
   Genes: Acinetobacter_baumannii_6014059__.RAST.CDS.571
   MetaNetX MNXR69814

44. Phosphatidylserine decarboxylase (n-C14:1), EC 4.1.1.65
   H+ + phosphatidylserine (ditetradec-7-enoyl, n-C14:1) -> CO2 + phosphatidylethanolamine (ditetradec-7-enoyl, n-C14:1)  (cytosol)
   Genes: Acinetobacter_baumannii_6014059__.RAST.CDS.871
   MetaNetX MNXR94266

45. Lysophospholipase L1 (2-acylglycerophosphotidate, n-C14:1), EC 3.1.1.5
   1-tetradec-7-enoyl-sn-glycerol 3-phosphate + H2O -> Glycerol 3-phosphate + H+ + tetradecenoate (n-C14:1)  (cytosol)
   Genes: Acinetobacter_baumannii_6014059__.RAST.CDS.2704 or Acinetobacter_baumannii_6014059__.RAST.CDS.2763 or Acinetobacter_baumannii_6014059__.RAST.CDS.2582 or Acinetobacter_baumannii_6014059__.RAST.CDS.2674
   MetaNetX MNXR69333

46. glycerol-3-phosphate acyltransferase (C16:0), EC 2.3.1.15
   Glycerol 3-phosphate + Palmitoyl-ACP (n-C16:0ACP) -> 1-hexadecanoyl-sn-glycerol 3-phosphate + acyl carrier protein  (cytosol)
   Genes: Acinetobacter_baumannii_6014059__.RAST.CDS.3412
   MetaNetX MNXR69067

47. palmitoyl-1-acylglycerol-3-phosphate O-acyltransferase, EC 2.3.1.51
   1-hexadecanoyl-sn-glycerol 3-phosphate + Palmitoyl-CoA (n-C16:0CoA) -> CoA + 1,2-dihexadecanoyl-sn-glycerol 3-phosphate  (cytosol)
   Genes: Acinetobacter_baumannii_6014059__.RAST.CDS.1727 or Acinetobacter_baumannii_6014059__.RAST.CDS.1031
   MetaNetX MNXR94332

48. CDP-diacylglycerol synthetase (n-C16:0), EC 2.7.7.41
   CTP + H+ + 1,2-dihexadecanoyl-sn-glycerol 3-phosphate -> CDP-1,2-dihexadecanoylglycerol + Diphosphate  (cytosol)
   Genes: Acinetobacter_baumannii_6014059__.RAST.CDS.1424
   MetaNetX MNXR82153

49. Phosphatidylglycerol synthase (n-C16:0), EC 2.7.8.5
   CDP-1,2-dihexadecanoylglycerol + Glycerol 3-phosphate -> CMP + H+ + Phosphatidylglycerophosphate (dihexadecanoyl, n-C16:0)  (cytosol)
   Genes: Acinetobacter_baumannii_6014059__.RAST.CDS.603
   MetaNetX MNXR69695

50. phosphatidylglycerol phosphate phosphatase (n-C16:0), EC 3.1.3.27
   H2O + Phosphatidylglycerophosphate (dihexadecanoyl, n-C16:0) -> Phosphatidylglycerol (dihexadecanoyl, n-C16:0) + phosphate  (cytosol)
   Genes: Acinetobacter_baumannii_6014059__.RAST.CDS.883
   MetaNetX MNXR69683

51. Phosphatidylserine syntase (n-C16:0), EC 2.7.8.8
   CDP-1,2-dihexadecanoylglycerol + L-serine -> CMP + H+ + phosphatidylserine (dihexadecanoyl, n-C16:0)  (cytosol)
   Genes: Acinetobacter_baumannii_6014059__.RAST.CDS.571
   MetaNetX MNXR69815

52. Phosphatidylserine decarboxylase (n-C16:0), EC 4.1.1.65
   H+ + phosphatidylserine (dihexadecanoyl, n-C16:0) -> CO2 + phosphatidylethanolamine (dihexadecanoyl, n-C16:0)  (cytosol)
   Genes: Acinetobacter_baumannii_6014059__.RAST.CDS.871
   MetaNetX MNXR69804

53. 1-hexadecanoyl-sn-glycerol 3-phosphate O-acyltransferase (n-C16:0), EC 2.3.1.51
   1-hexadecanoyl-sn-glycerol 3-phosphate + Palmitoyl-ACP (n-C16:0ACP) -> acyl carrier protein + 1,2-dihexadecanoyl-sn-glycerol 3-phosphate  (cytosol)
   Genes: Acinetobacter_baumannii_6014059__.RAST.CDS.1031 or Acinetobacter_baumannii_6014059__.RAST.CDS.1727
   MetaNetX MNXR81583

54. Lysophospholipase L1 (2-acylglycerophosphotidate, n-C16:0), EC 3.1.1.5
   1-hexadecanoyl-sn-glycerol 3-phosphate + H2O -> Glycerol 3-phosphate + H+ + Hexadecanoate (n-C16:0)  (cytosol)
   Genes: Acinetobacter_baumannii_6014059__.RAST.CDS.2763 or Acinetobacter_baumannii_6014059__.RAST.CDS.2582 or Acinetobacter_baumannii_6014059__.RAST.CDS.2674 or Acinetobacter_baumannii_6014059__.RAST.CDS.2704
   MetaNetX MNXR69334

55. glycerol-3-phosphate acyltransferase (C16:1), EC 2.3.1.15
   Glycerol 3-phosphate + cis-hexadec-9-enoyl-[acyl-carrier protein] (n-C16:1) -> 1-hexadec-9-enoyl-sn-glycerol 3-phosphate + acyl carrier protein  (cytosol)
   Genes: Acinetobacter_baumannii_6014059__.RAST.CDS.3412
   MetaNetX MNXR82925

56. 1-hexadec-7-enoyl-sn-glycerol 3-phosphate O-acyltransferase (n-C16:1), EC 2.3.1.51
   1-hexadec-9-enoyl-sn-glycerol 3-phosphate + cis-hexadec-9-enoyl-[acyl-carrier protein] (n-C16:1) -> acyl carrier protein + 1,2-dihexadec-9-enoyl-sn-glycerol 3-phosphate  (cytosol)
   Genes: Acinetobacter_baumannii_6014059__.RAST.CDS.1727 or Acinetobacter_baumannii_6014059__.RAST.CDS.1031
   MetaNetX MNXR81585

57. CDP-diacylglycerol synthetase (n-C16:1), EC 2.7.7.41
   CTP + H+ + 1,2-dihexadec-9-enoyl-sn-glycerol 3-phosphate -> CDP-1,2-dihexadec-9-enoylglycerol + Diphosphate  (cytosol)
   Genes: Acinetobacter_baumannii_6014059__.RAST.CDS.1424
   MetaNetX MNXR68652

58. Phosphatidylglycerol synthase (n-C16:1), EC 2.7.8.5
   CDP-1,2-dihexadec-9-enoylglycerol + Glycerol 3-phosphate -> CMP + H+ + Phosphatidylglycerophosphate (dihexadec-9-enoyl, n-C16:1)  (cytosol)
   Genes: Acinetobacter_baumannii_6014059__.RAST.CDS.603
   MetaNetX MNXR69697

59. phosphatidylglycerol phosphate phosphatase (n-C16:1), EC 3.1.3.27
   H2O + Phosphatidylglycerophosphate (dihexadec-9-enoyl, n-C16:1) -> Phosphatidylglycerol (dihexadec-9-enoyl, n-C16:1) + phosphate  (cytosol)
   Genes: Acinetobacter_baumannii_6014059__.RAST.CDS.883
   MetaNetX MNXR69685

60. Phosphatidylserine syntase (n-C16:1), EC 2.7.8.8
   CDP-1,2-dihexadec-9-enoylglycerol + L-serine -> CMP + H+ + phosphatidylserine (dihexadec-9-enoyl, n-C16:1)  (cytosol)
   Genes: Acinetobacter_baumannii_6014059__.RAST.CDS.571
   MetaNetX MNXR69816

61. Phosphatidylserine decarboxylase (n-C16:1), EC 4.1.1.65
   H+ + phosphatidylserine (dihexadec-9-enoyl, n-C16:1) -> CO2 + phosphatidylethanolamine (dihexadec-9enoyl, n-C16:1)  (cytosol)
   Genes: Acinetobacter_baumannii_6014059__.RAST.CDS.871
   MetaNetX MNXR84036

62. Lysophospholipase L1 (2-acylglycerophosphotidate, n-C16:1), EC 3.1.1.5
   1-hexadec-9-enoyl-sn-glycerol 3-phosphate + H2O -> Glycerol 3-phosphate + H+ + Hexadecenoate (n-C16:1)  (cytosol)
   Genes: Acinetobacter_baumannii_6014059__.RAST.CDS.2674 or Acinetobacter_baumannii_6014059__.RAST.CDS.2763 or Acinetobacter_baumannii_6014059__.RAST.CDS.2582 or Acinetobacter_baumannii_6014059__.RAST.CDS.2704
   MetaNetX MNXR80380

63. glycerol-3-phosphate acyltransferase (C18:0), EC 2.3.1.15
   Glycerol 3-phosphate + Octadecanoyl-ACP (n-C18:0ACP) -> 1-octadecanoyl-sn-glycerol 3-phosphate + acyl carrier protein  (cytosol)
   Genes: Acinetobacter_baumannii_6014059__.RAST.CDS.3412
   MetaNetX MNXR82926

64. stearoyl-1-acylglycerol-3-phosphate O-acyltransferase, EC 2.3.1.51
   1-octadecanoyl-sn-glycerol 3-phosphate + Stearoyl-CoA (n-C18:0CoA) -> CoA + 1,2-dioctadecanoyl-sn-glycerol 3-phosphate  (cytosol)
   Genes: Acinetobacter_baumannii_6014059__.RAST.CDS.1727 or Acinetobacter_baumannii_6014059__.RAST.CDS.1031
   MetaNetX MNXR94334

65. CDP-diacylglycerol synthetase (n-C18:0), EC 2.7.7.41
   CTP + H+ + 1,2-dioctadecanoyl-sn-glycerol 3-phosphate -> CDP-1,2-dioctadecanoylglycerol + Diphosphate  (cytosol)
   Genes: Acinetobacter_baumannii_6014059__.RAST.CDS.1424
   MetaNetX MNXR82154

66. Phosphatidylglycerol synthase (n-C18:0), EC 2.7.8.5
   CDP-1,2-dioctadecanoylglycerol + Glycerol 3-phosphate -> CMP + H+ + Phosphatidylglycerophosphate (dioctadecanoyl, n-C18:0)  (cytosol)
   Genes: Acinetobacter_baumannii_6014059__.RAST.CDS.603
   MetaNetX MNXR69698

67. phosphatidylglycerol phosphate phosphatase (n-C18:0), EC 3.1.3.27
   H2O + Phosphatidylglycerophosphate (dioctadecanoyl, n-C18:0) -> Phosphatidylglycerol (dioctadecanoyl, n-C18:0) + phosphate  (cytosol)
   Genes: Acinetobacter_baumannii_6014059__.RAST.CDS.883
   MetaNetX MNXR69686

68. Phosphatidylserine syntase (n-C18:0), EC 2.7.8.8
   CDP-1,2-dioctadecanoylglycerol + L-serine -> CMP + H+ + phosphatidylserine (dioctadecanoyl, n-C18:0)  (cytosol)
   Genes: Acinetobacter_baumannii_6014059__.RAST.CDS.571
   MetaNetX MNXR69817

69. Phosphatidylserine decarboxylase (n-C18:0), EC 4.1.1.65
   H+ + phosphatidylserine (dioctadecanoyl, n-C18:0) -> CO2 + phosphatidylethanolamine (dioctadecanoyl, n-C18:0)  (cytosol)
   Genes: Acinetobacter_baumannii_6014059__.RAST.CDS.871
   MetaNetX MNXR69806

70. 1-octadecanoyl-sn-glycerol 3-phosphate O-acyltransferase (n-C18:0), EC 2.3.1.51
   1-octadecanoyl-sn-glycerol 3-phosphate + Octadecanoyl-ACP (n-C18:0ACP) -> acyl carrier protein + 1,2-dioctadecanoyl-sn-glycerol 3-phosphate  (cytosol)
   Genes: Acinetobacter_baumannii_6014059__.RAST.CDS.1031 or Acinetobacter_baumannii_6014059__.RAST.CDS.1727
   MetaNetX MNXR81586

71. Lysophospholipase L1 (2-acylglycerophosphotidate, n-C18:0), EC 3.1.1.5
   1-octadecanoyl-sn-glycerol 3-phosphate + H2O -> Glycerol 3-phosphate + H+ + octadecanoate (n-C18:0)  (cytosol)
   Genes: Acinetobacter_baumannii_6014059__.RAST.CDS.2674 or Acinetobacter_baumannii_6014059__.RAST.CDS.2582 or Acinetobacter_baumannii_6014059__.RAST.CDS.2763 or Acinetobacter_baumannii_6014059__.RAST.CDS.2704
   MetaNetX MNXR69336

72. glycerol-3-phosphate acyltransferase (C18:1), EC 2.3.1.15
   Glycerol 3-phosphate + cis-octadec-11-enoyl-[acyl-carrier protein] (n-C18:1) -> 1-octadec-11-enoyl-sn-glycerol 3-phosphate + acyl carrier protein  (cytosol)
   Genes: Acinetobacter_baumannii_6014059__.RAST.CDS.3412
   MetaNetX MNXR82928

73. 1-octadec-7-enoyl-sn-glycerol 3-phosphate O-acyltransferase (n-C18:1), EC 2.3.1.51
   1-octadec-11-enoyl-sn-glycerol 3-phosphate + cis-octadec-11-enoyl-[acyl-carrier protein] (n-C18:1) -> acyl carrier protein + 1,2-dioctadec-11-enoyl-sn-glycerol 3-phosphate  (cytosol)
   Genes: Acinetobacter_baumannii_6014059__.RAST.CDS.1031 or Acinetobacter_baumannii_6014059__.RAST.CDS.1727
   MetaNetX MNXR81588

74. CDP-diacylglycerol synthetase (n-C18:1), EC 2.7.7.41
   CTP + H+ + 1,2-dioctadec-11-enoyl-sn-glycerol 3-phosphate -> CDP-1,2-dioctadec-11-enoylglycerol + Diphosphate  (cytosol)
   Genes: Acinetobacter_baumannii_6014059__.RAST.CDS.1424
   MetaNetX MNXR68654

75. Phosphatidylglycerol synthase (n-C18:1), EC 2.7.8.5
   CDP-1,2-dioctadec-11-enoylglycerol + Glycerol 3-phosphate -> CMP + H+ + Phosphatidylglycerophosphate (dioctadec-11-enoyl, n-C18:1)  (cytosol)
   Genes: Acinetobacter_baumannii_6014059__.RAST.CDS.603
   MetaNetX MNXR69699

76. phosphatidylglycerol phosphate phosphatase (n-C18:1), EC 3.1.3.27
   H2O + Phosphatidylglycerophosphate (dioctadec-11-enoyl, n-C18:1) -> Phosphatidylglycerol (dioctadec-11-enoyl, n-C18:1) + phosphate  (cytosol)
   Genes: Acinetobacter_baumannii_6014059__.RAST.CDS.883
   MetaNetX MNXR69687

77. Phosphatidylserine syntase (n-C18:1), EC 2.7.8.8
   CDP-1,2-dioctadec-11-enoylglycerol + L-serine -> CMP + H+ + phosphatidylserine (dioctadec-11-enoyl, n-C18:1)  (cytosol)
   Genes: Acinetobacter_baumannii_6014059__.RAST.CDS.571
   MetaNetX MNXR69818

78. Phosphatidylserine decarboxylase (n-C18:1), EC 4.1.1.65
   H+ + phosphatidylserine (dioctadec-11-enoyl, n-C18:1) -> CO2 + phosphatidylethanolamine (dioctadec-11-enoyl, n-C18:1)  (cytosol)
   Genes: Acinetobacter_baumannii_6014059__.RAST.CDS.871
   MetaNetX MNXR69807

79. Lysophospholipase L1 (2-acylglycerophosphotidate, n-C18:1), EC 3.1.1.5
   1-octadec-11-enoyl-sn-glycerol 3-phosphate + H2O -> Glycerol 3-phosphate + H+ + octadecenoate (n-C18:1)  (cytosol)
   Genes: Acinetobacter_baumannii_6014059__.RAST.CDS.2674 or Acinetobacter_baumannii_6014059__.RAST.CDS.2582 or Acinetobacter_baumannii_6014059__.RAST.CDS.2763 or Acinetobacter_baumannii_6014059__.RAST.CDS.2704
   MetaNetX MNXR69337

80. anteisopentadecanoyl-glycerol-3-phosphate O-acyltransferase, EC 2.3.1.15
   fa4coa,Anteiso-C15:0 CoA Anteisopentadecanoyl-CoA + Glycerol 3-phosphate + H+ -> 1-anteisopentadecanoyl-sn-glycerol 3-phosphate (12-methyl-tetradecanoyl, anteiso-C15) + CoA  (cytosol)
   Genes: Acinetobacter_baumannii_6014059__.RAST.CDS.3412
   MetaNetX MNXR28666

81. anteisopentadecanoyl-1-acylglycerol-3-phosphate O-acyltransferase, EC 2.3.1.51
   1-anteisopentadecanoyl-sn-glycerol 3-phosphate (12-methyl-tetradecanoyl, anteiso-C15) + fa4coa,Anteiso-C15:0 CoA Anteisopentadecanoyl-CoA -> CoA + H+ + 1,2-dianteisopentadecanoyl-sn-glycerol 3-phosphate (12-methyl-tetradecanoyl, anteiso-C15)  (cytosol)
   Genes: Acinetobacter_baumannii_6014059__.RAST.CDS.1031 or Acinetobacter_baumannii_6014059__.RAST.CDS.1727
   MetaNetX MNXR28675

82. anteisopentadecanoyl-phosphatidate cytidylyltransferase, EC 2.7.7.41
   CTP + H+ + 1,2-dianteisopentadecanoyl-sn-glycerol 3-phosphate (12-methyl-tetradecanoyl, anteiso-C15) -> CDP-1,2-dianteisopentadecanoylglycerol (12-methyl-tetradecanoyl, anteiso-C15) + Diphosphate  (cytosol)
   Genes: Acinetobacter_baumannii_6014059__.RAST.CDS.1424
   MetaNetX MNXR80505

83. anteisopentadecanoyl-CDPdiacylglycerolsn-glycerol-3-phosphate 3-phosphatidyltransferase, EC 2.7.8.5
   CDP-1,2-dianteisopentadecanoylglycerol (12-methyl-tetradecanoyl, anteiso-C15) + Glycerol 3-phosphate -> CMP + H+ + Phosphatidylglycerophosphate (12-methyl-tetradecanoyl, anteiso-C15)  (cytosol)
   Genes: Acinetobacter_baumannii_6014059__.RAST.CDS.603
   MetaNetX MNXR28720

84. anteisopentadecanoyl-Phosphatidylglycerophosphate phosphohydrolase, EC 3.1.3.27
   H2O + Phosphatidylglycerophosphate (12-methyl-tetradecanoyl, anteiso-C15) -> Phosphatidylglycerol (12-methyl-tetradecanoyl, anteiso-C15) + phosphate  (cytosol)
   Genes: Acinetobacter_baumannii_6014059__.RAST.CDS.883
   MetaNetX MNXR28726

85. anteisopentadecanoyl-CDPdiacylglycerol-serine O-phosphatidyltransferase, EC 2.7.8.8
   CDP-1,2-dianteisopentadecanoylglycerol (12-methyl-tetradecanoyl, anteiso-C15) + L-serine -> CMP + H+ + Phosphatidylserine (12-methyl-tetradecanoyl, anteiso-C15)  (cytosol)
   Genes: Acinetobacter_baumannii_6014059__.RAST.CDS.571
   MetaNetX MNXR28687

86. anteisopentadecanoyl-phosphatidylserine decarboxylase, EC 4.1.1.65
   H+ + Phosphatidylserine (12-methyl-tetradecanoyl, anteiso-C15) -> CO2 + Phosphatidylethanolamine (12-methyl-tetradecanoyl, anteiso-C15)  (cytosol)
   Genes: Acinetobacter_baumannii_6014059__.RAST.CDS.871
   MetaNetX MNXR28693

87. anteisoheptadecanoyl-glycerol-3-phosphate O-acyltransferase, EC 2.3.1.15
   fa12coa,Anteiso-C17:0 CoA Anteisoheptadecanoyl-CoA + Glycerol 3-phosphate -> 1-anteisoheptadecanoyl-sn-glycerol 3-phosphate (14-methyl-hexadecanoyl, anteiso-C17) + CoA  (cytosol)
   Genes: Acinetobacter_baumannii_6014059__.RAST.CDS.3412
   MetaNetX MNXR28663

88. anteisoheptadecanoyl-1-acylglycerol-3-phosphate O-acyltransferase, EC 2.3.1.51
   1-anteisoheptadecanoyl-sn-glycerol 3-phosphate (14-methyl-hexadecanoyl, anteiso-C17) + fa12coa,Anteiso-C17:0 CoA Anteisoheptadecanoyl-CoA -> CoA + 1,2-dianteisoheptadecanoyl-sn-glycerol 3-phosphate (14-methyl-hexadecanoyl, anteiso-C17)  (cytosol)
   Genes: Acinetobacter_baumannii_6014059__.RAST.CDS.1727 or Acinetobacter_baumannii_6014059__.RAST.CDS.1031
   MetaNetX MNXR28671

89. anteisoheptadecanoyl-phosphatidate cytidylyltransferase, EC 2.7.7.41
   CTP + H+ + 1,2-dianteisoheptadecanoyl-sn-glycerol 3-phosphate (14-methyl-hexadecanoyl, anteiso-C17) -> CDP-1,2-dianteisoheptadecanoylglycerol (14-methyl-hexadecanoyl, anteiso-C17) + Diphosphate  (cytosol)
   Genes: Acinetobacter_baumannii_6014059__.RAST.CDS.1424
   MetaNetX MNXR80502

90. anteisoheptadecanoyl-CDPdiacylglycerolsn-glycerol-3-phosphate 3-phosphatidyltransferase, EC 2.7.8.5
   CDP-1,2-dianteisoheptadecanoylglycerol (14-methyl-hexadecanoyl, anteiso-C17) + Glycerol 3-phosphate -> CMP + H+ + Phosphatidylglycerophosphate (14-methyl-hexadecanoyl, anteiso-C17)  (cytosol)
   Genes: Acinetobacter_baumannii_6014059__.RAST.CDS.603
   MetaNetX MNXR28717

91. anteisoheptadecanoyl-Phosphatidylglycerophosphate phosphohydrolase, EC 3.1.3.27
   H2O + Phosphatidylglycerophosphate (14-methyl-hexadecanoyl, anteiso-C17) -> Phosphatidylglycerol (14-methyl-hexadecanoyl, anteiso-C17) + phosphate  (cytosol)
   Genes: Acinetobacter_baumannii_6014059__.RAST.CDS.883
   MetaNetX MNXR28723

92. anteisoheptadecanoyl-CDPdiacylglycerol-serine O-phosphatidyltransferase, EC 2.7.8.8
   CDP-1,2-dianteisoheptadecanoylglycerol (14-methyl-hexadecanoyl, anteiso-C17) + L-serine -> CMP + H+ + Phosphatidylserine (14-methyl-hexadecanoyl, anteiso-C17)  (cytosol)
   Genes: Acinetobacter_baumannii_6014059__.RAST.CDS.571
   MetaNetX MNXR28684

93. anteisoheptadecanoyl-phosphatidylserine decarboxylase, EC 4.1.1.65
   H+ + Phosphatidylserine (14-methyl-hexadecanoyl, anteiso-C17) -> CO2 + Phosphatidylethanolamine (14-methyl-hexadecanoyl, anteiso-C17)  (cytosol)
   Genes: Acinetobacter_baumannii_6014059__.RAST.CDS.871
   MetaNetX MNXR28690

94. isotetradecanoyl-glycerol-3-phosphate O-acyltransferase, EC 2.3.1.15
   Glycerol 3-phosphate + H+ + fa1coa,Iso-C14:0 CoA Isotetradecanoyl-CoA -> 1-isotetradecanoyl-sn-glycerol 3-phosphate (12-methyl-tridecanoyl, iso-C14) + CoA  (cytosol)
   Genes: Acinetobacter_baumannii_6014059__.RAST.CDS.3412
   MetaNetX MNXR28664

95. isotetradecanoyl-1-acylglycerol-3-phosphate O-acyltransferase, EC 2.3.1.51
   1-isotetradecanoyl-sn-glycerol 3-phosphate (12-methyl-tridecanoyl, iso-C14) + fa1coa,Iso-C14:0 CoA Isotetradecanoyl-CoA -> CoA + H+ + 1,2-diisotetradecanoyl-sn-glycerol 3-phosphate (12-methyl-tridecanoyl, iso-C14)  (cytosol)
   Genes: Acinetobacter_baumannii_6014059__.RAST.CDS.1031 or Acinetobacter_baumannii_6014059__.RAST.CDS.1727
   MetaNetX MNXR28673

96. isotetradecanoyl-phosphatidate cytidylyltransferase, EC 2.7.7.41
   CTP + H+ + 1,2-diisotetradecanoyl-sn-glycerol 3-phosphate (12-methyl-tridecanoyl, iso-C14) -> CDP-1,2-diisotetradecanoylglycerol (12-methyl-tridecanoyl, iso-C14) + Diphosphate  (cytosol)
   Genes: Acinetobacter_baumannii_6014059__.RAST.CDS.1424
   MetaNetX MNXR80503

97. isotetradecanoyl-CDPdiacylglycerolsn-glycerol-3-phosphate 3-phosphatidyltransferase, EC 2.7.8.5
   CDP-1,2-diisotetradecanoylglycerol (12-methyl-tridecanoyl, iso-C14) + Glycerol 3-phosphate -> CMP + H+ + Phosphatidylglycerophosphate (12-methyltridecanoyl, iso-C14)  (cytosol)
   Genes: Acinetobacter_baumannii_6014059__.RAST.CDS.603
   MetaNetX MNXR28718

Subsystem: Glycerophospholipid metabolism